One subsystem of 161 (emmaatlls/git_repository_emma), a genome-scale metabolic model of an organism or community that the file does not name: 8 reactions and 2 genes.
The model file names no subsystems; reactions are grouped by the subsystem or pathway that their identifiers have in BiGG, VMH, KEGG or MetaCyc, so a group may be only a fragment of its pathway.

reaction | equation | compartment | EC | gene rule | PMID
NADH hydratase | H2O + Nicotinamide adenine dinucleotide - reduced => (R)-NADHX | cytosol | - | JKJGDJ_03644 (can also be spontaneous) | -
NADHX epimerase | Adenosine 5'-(3-{5-[(2S)-5-carbamoyl-2-hydroxy-3,4-dihydropyridin-1-yl]-5-deoxy-?-D-ribofuranosyl} dihydrogen diphosphate) <=> (R)-NADHX | cytosol | - | JKJGDJ_04945 | -
NADH hydratase | H2O + Nicotinamide adenine dinucleotide - reduced => Adenosine 5'-(3-{5-[(2S)-5-carbamoyl-2-hydroxy-3,4-dihydropyridin-1-yl]-5-deoxy-?-D-ribofuranosyl} dihydrogen diphosphate) | cytosol | - | JKJGDJ_03644 (can also be spontaneous) | -
NADHX dehydratase | ADP + Adenosine 5'-(3-{5-[(2S)-5-carbamoyl-2-hydroxy-3,4-dihydropyridin-1-yl]-5-deoxy-?-D-ribofuranosyl} dihydrogen diphosphate) => AMP + H+ + Nicotinamide adenine dinucleotide - reduced + Phosphate | cytosol | - | JKJGDJ_04945 | -
NADPH hydratase | H2O + Nicotinamide adenine dinucleotide phosphate - reduced => (R)-NADPHX | cytosol | - | JKJGDJ_03644 (can also be spontaneous) | -
NADPHX epimerase | (R)-NADPHX <=> (S)-NADPHX | cytosol | - | JKJGDJ_04945 | -
NADPHX dehydratase | ADP + (S)-NADPHX => AMP + H+ + Nicotinamide adenine dinucleotide phosphate - reduced + Phosphate | cytosol | - | JKJGDJ_04945 | -
NADPH hydratase | H2O + Nicotinamide adenine dinucleotide phosphate - reduced => (S)-NADPHX | cytosol | - | JKJGDJ_03644 (can also be spontaneous) | -

Subsystem: Metabolite Repair